A KEGG organism pathway
Organism: Mannheimia haemolytica 89010807N lktA- (Prokaryotes > Bacteria > other Gammaproteobacteria > Mannheimia)
The steps and any description are KEGG's general ones. This genome's genes are matched to them by orthology.

Reaction sequence 1:
Step 1: L-Glutamate => N-Acetyl-L-glutamate. Acetyl-CoA + L-Glutamate <=> CoA + N-Acetyl-L-glutamate (R00259, EC 2.3.1.1). Catalysed by amino-acid N-acetyltransferase: VK67_07165.
Step 2: N-Acetyl-L-glutamate => N-Acetyl-L-glutamate 5-phosphate. ATP + N-Acetyl-L-glutamate <=> ADP + N-Acetyl-L-glutamate 5-phosphate (R02649, EC 2.7.2.8). Catalysed by acetylglutamate kinase: VK67_04110.
Step 3: N-Acetyl-L-glutamate 5-phosphate => N-Acetyl-L-glutamate 5-semialdehyde. N-Acetyl-L-glutamate 5-semialdehyde + Orthophosphate + NADP+ <=> N-Acetyl-L-glutamate 5-phosphate + NADPH + H+ (R03443, EC 1.2.1.38). Catalysed by N-acetyl-gamma-glutamyl-phosphate reductase: VK67_04105.
Step 4: N-Acetyl-L-glutamate 5-semialdehyde => N-Acetylornithine. N-Acetylornithine + 2-Oxoglutarate <=> N-Acetyl-L-glutamate 5-semialdehyde + L-Glutamate (R02283, EC 2.6.1.11). Catalysed by acetylornithine/N-succinyldiaminopimelate aminotransferase: VK67_04115.
Step 5: N-Acetylornithine => L-Ornithine. N-Acetylornithine + H2O <=> Acetate + L-Ornithine (R00669, EC 3.5.1.16). Catalysed by acetylornithine deacetylase: VK67_02715.

Reaction sequence 2:
Step 1: Carbamoyl phosphate + L-Ornithine => L-Citrulline. Carbamoyl phosphate + L-Ornithine <=> Orthophosphate + L-Citrulline (R01398, EC 2.1.3.3). Catalysed by ornithine carbamoyltransferase: VK67_01905.
Step 2: L-Citrulline + L-Aspartate => N-(L-Arginino)succinate. ATP + L-Citrulline + L-Aspartate <=> AMP + Diphosphate + N-(L-Arginino)succinate (R01954, EC 6.3.4.5). Catalysed by argininosuccinate synthase: VK67_08375.
Step 3: N-(L-Arginino)succinate => L-Arginine + Fumarate. N-(L-Arginino)succinate <=> Fumarate + L-Arginine (R01086, EC 4.3.2.1). Catalysed by argininosuccinate lyase: VK67_02905.

Reaction sequence 3 (genes listed for only part of it):
Step 1: Ammonia => L-Glutamine. ATP + L-Glutamate + Ammonia <=> ADP + Orthophosphate + L-Glutamine (R00253, EC 6.3.1.2). Catalysed by glutamine synthetase: glnA (VK67_01280).
Step 2: L-Glutamine => Carbamoyl phosphate. 2 ATP + L-Glutamine + HCO3- + H2O <=> 2 ADP + Orthophosphate + L-Glutamate + Carbamoyl phosphate (R00575, EC 6.3.5.5). Catalysed by carbamoyl-phosphate synthase large subunit: carB (VK67_00175); carbamoyl-phosphate synthase small subunit: VK67_00170.
Step 3: Carbamoyl phosphate => L-Citrulline. Reaction R01398 (VK67_01905), as in step 1 of reaction sequence 2.
Step 4: L-Citrulline => N-(L-Arginino)succinate. Reaction R01954 (VK67_08375), as in step 2 of reaction sequence 2.
Step 5: N-(L-Arginino)succinate => L-Arginine. Reaction R01086 (VK67_02905), as in step 3 of reaction sequence 2.
Step 6: L-Arginine => CO2 + Ammonia. Reaction R13308. No gene is listed for this step.

Further reactions:
  N-Acetyl-L-citrulline => L-Citrulline. N-Acetyl-L-citrulline + H2O <=> Acetate + L-Citrulline (R09107, EC 3.5.1.16). Catalysed by acetylornithine deacetylase: VK67_02715.
  L-Glutamate <=> Ammonia. L-Glutamate + NADP+ + H2O <=> 2-Oxoglutarate + Ammonia + NADPH + H+ (R00248, EC 1.4.1.4). Catalysed by glutamate dehydrogenase (NADP+): VK67_07425.
  L-Glutamine => Ammonia. L-Glutamine + H2O <=> L-Glutamate + Ammonia (R00256, EC 6.3.5.5). Catalysed by carbamoyl-phosphate synthase large subunit: carB; carbamoyl-phosphate synthase small subunit: VK67_00170.
  2-Oxoglutarate => L-Glutamate. L-Alanine + 2-Oxoglutarate <=> Pyruvate + L-Glutamate (R00258, EC 2.6.1.2). Catalysed by alanine-synthesizing transaminase: VK67_03985.
  2-Oxoglutarate => L-Glutamate. L-Aspartate + 2-Oxoglutarate <=> Oxaloacetate + L-Glutamate (R00355, EC 2.6.1.1). Catalysed by aspartate aminotransferase: VK67_06935.

The pathway described above: Arginine biosynthesis - Mannheimia haemolytica 89010807N lktA-
KEGG pathway mhay00220
Class: Metabolism > Amino acid metabolism

Modules complete in this genome:
  Ornithine biosynthesis, glutamate => ornithine (M00028)
  Arginine biosynthesis, ornithine => arginine (M00844)
